One subsystem of KBase model GCF_000731315.1, a genome-scale metabolic model of Neorhizobium galegae bv. orientalis str. HAMBI 540: 7 reactions and 15 genes.
The model file names no subsystems; reactions are grouped by the subsystem or pathway that their identifiers have in BiGG, VMH, KEGG or MetaCyc, so a group may be only a fragment of its pathway.

1. 2-phenylacetamide amidohydrolase, EC 3.5.1.4
   H2O + H+ + 2-Phenylacetamide ⇌ NH3 + PACT  (cytosol)
   Genes: RG540_RS01970 and RG540_RS26260
   KEGG R02540

2. L-Phenylalanine,tetrahydrobiopterin:oxygen oxidoreductase (4-hydroxylating), EC 1.14.16.1
   O2 + L-Phenylalanine + Tetrahydrobiopterin → H2O + L-Tyrosine + Dihydrobiopterin  (cytosol)
   Genes: RG540_RS05720
   KEGG R01795

3. L-phenylalanine carboxy-lyase (phenylethylamine-forming), EC 4.1.1.28, 4.1.1.53
   L-Phenylalanine + H+ → CO2 + Phenethylamine  (cytosol)
   Genes: RG540_RS00625
   KEGG R00699

4. (S)-3-hydroxyacyl-CoA:NAD+ oxidoreductase, EC 1.1.1.157, 1.1.1.35
   NAD + 4 H+ + (3S)-3-Hydroxyadipyl-CoA ⇌ NADH + 3-Oxoadipyl-CoA  (cytosol)
   Genes: RG540_RS19295 and RG540_RS20665 and RG540_RS14275 and RG540_RS24930
   KEGG R06941

5. 4-hydroxy-2-oxopentanoate pyruvate-lyase (acetaldehyde-forming), EC 4.1.3.39
   Pyruvate + Acetaldehyde ⇌ 4-Hydroxy-2-oxovalerate  (cytosol)
   Genes: RG540_RS30490 and RG540_RS19130
   KEGG R00750

6. L-Phenylalanine:2-oxoglutarate aminotransferase, EC 2.6.1.1, 2.6.1.5, 2.6.1.57
   2-Oxoglutarate + L-Phenylalanine ⇌ L-Glutamate + Phenylpyruvate  (cytosol)
   Genes: RG540_RS04665 and hisC and hisC
   KEGG R00694

7. Phenylpyruvate:oxygen oxidoreductase (hydroxylating,decarboxylating), EC 1.13.11.27
   O2 + Phenylpyruvate → CO2 + 2-Hydroxyphenylacetate  (cytosol)
   Genes: RG540_RS07105 and hppD and RG540_RS28580
   KEGG R01372

Genes: RG540_RS01970, RG540_RS26260, RG540_RS07105, hppD, RG540_RS28580, RG540_RS05720, RG540_RS00625, RG540_RS19295, RG540_RS20665, RG540_RS14275, RG540_RS24930, RG540_RS30490, RG540_RS19130, RG540_RS04665, hisC

Subsystem: Phenylalanine metabolism